Pathway: Degradation of aromatic compounds - Helicobacter pylori G27
KEGG pathway hpg01220
Organism: Helicobacter pylori G27 (Prokaryotes > Bacteria > Campylobacterota > Helicobacter)
Projected from a reference pathway through KEGG orthologs, so not all of it need apply to this organism.
Class: Pathway map

[Reactions]
  2-Hydroxymuconate <=> gamma-Oxalocrotonate (R03966, EC 5.3.2.6). Catalysed by 4-oxalocrotonate tautomerase: HPG27_873.
  2-Hydroxy-5-methyl-cis,cis-muconate <=> 2-Oxo-5-methyl-cis-muconate (R05389, EC 5.3.2.6). Catalysed by 4-oxalocrotonate tautomerase: HPG27_873.
  Phenol => 4-Hydroxybenzoate. 4-Hydroxybenzoate <=> Phenol + CO2 (R01238, EC 4.1.1.61). Catalysed by flavin prenyltransferase: HPG27_1399.
